One subsystem of Path2Models BMID000000142184, a genome-scale metabolic model of Pseudomonas putida HB3267: 28 reactions and 73 genes.
The model assigns no subsystems; reactions are grouped by the KEGG pathway of their KEGG reaction, so a group may be only a fragment of its pathway. Arrows are two-way because the pipeline did not curate directions.

1. Succinate:CoA ligase (ADP-forming), EC 6.2.1.4, 6.2.1.5
   ADP + phosphate + succinyl-CoA(5-) <-> CoA + succinate(2-) + ATP  (intracellular)
   Genes: B479_17845 or B479_17850

2. Succinate:(acceptor) oxidoreductase, EC 1.3.5.1, 1.3.99.1
   H(+) + succinate(2-) + FAD <-> H(+) + FADH2 + fumarate(2-)  (intracellular)
   Genes: B479_17870 or B479_17875 or B479_17880 or B479_17885

3. (S)-malate hydro-lyase (fumarate-forming), EC 4.2.1.2
   H2O + fumarate(2-) <-> (S)-malate  (intracellular)
   Genes: B479_05035 or B479_06770 or B479_21600

4. (S)-malate:NAD+ oxidoreductase, EC 1.1.1.299, 1.1.1.37, 1.1.1.38
   H(+) + NADH(2-) + oxaloacetate <-> NAD(+) + (S)-malate  (intracellular)
   Genes: B479_03725

5. succinyl-CoA:malate CoA-transferase, EC 2.8.3.-
   succinyl-CoA(5-) + (S)-malate <-> (S)-malyl-CoA + succinate(2-)  (intracellular)
   Genes: B479_17845 or B479_17850

6. (S)-3-Hydroxybutanoyl-CoA:NAD+ oxidoreductase, EC 1.1.1.157, 1.1.1.211, 1.1.1.35
   H(+) + NADH(2-) + acetoacetyl-CoA(4-) <-> (S)-3-hydroxybutanoyl-CoA(4-) + NAD(+)  (intracellular)
   Genes: B479_08300 or B479_13010 or B479_01940 or B479_13110 or B479_16035

7. (S)-3-Hydroxybutanoyl-CoA hydro-lyase, EC 4.2.1.-, 4.2.1.116, 4.2.1.17, 4.2.1.55
   H2O + crotonoyl-CoA(4-) <-> (S)-3-hydroxybutanoyl-CoA(4-)  (intracellular)
   Genes: B479_07185 or B479_08300 or B479_09035 or B479_13100 or B479_17090

8. 5-methyltetrahydrofolate:NAD+ oxidoreductase, EC 1.5.1.20
   H(+) + NADH(2-) + (6R)-5,10-methylenetetrahydrofolate <-> 5-methyltetrahydrofolate(2-) + NAD(+)  (intracellular)
   Genes: B479_22470 or B479_24350

9. isocitrate hydro-lyase (cis-aconitate-forming), EC 4.2.1.3
   H2O + cis-aconitate(3-) <-> isocitrate(3-)  (intracellular)
   Genes: B479_08190 or B479_09495 or B479_09510

10. Isocitrate:NADP+ oxidoreductase (decarboxylating), EC 1.1.1.42
   CO(2) + 2-oxoglutarate + NADPH <-> NADP(+) + isocitrate(3-)  (intracellular)
   Genes: B479_17020 or B479_17025

11. 3-hydroxypropionate:NADP+ oxidoreductase, EC 1.1.1.-, 1.1.1.298
   H(+) + 3-oxopropanoate + NADPH <-> NADP(+) + 3-hydroxypropanoate  (intracellular)
   Genes: B479_02925

12. 3-oxopropanoate:NADP+ oxidoreductase (CoA-malonylating), EC 1.2.1.-, 1.2.1.18, 1.2.1.75
   H(+) + malonyl-CoA(5-) + NADPH <-> CoA + 3-oxopropanoate + NADP(+)  (intracellular)
   Genes: B479_03500 or B479_22670

13. 5,10-methylenetetrahydrofolate:NADP+ oxidoreductase, EC 1.5.1.5
   (6R)-5,10-methylenetetrahydrofolate + NADP(+) <-> (6R)-5,10-methenyltetrahydrofolate + NADPH  (intracellular)
   Genes: B479_09295 or B479_16235

14. 5,10-Methenyltetrahydrofolate 5-hydrolase (decyclizing), EC 3.5.4.9, 6.3.4.3
   H2O + (6R)-5,10-methenyltetrahydrofolate <-> H(+) + 10-formyltetrahydrofolate(2-)  (intracellular)
   Genes: B479_09295 or B479_16235

15. Formate:tetrahydrofolate ligase (ADP-forming), EC 3.5.4.9, 6.3.4.3
   ATP + formate + (6S)-5,6,7,8-tetrahydrofolate <-> 10-formyltetrahydrofolate(2-) + ADP + phosphate  (intracellular)
   Genes: B479_05610 or B479_06345 or B479_23555

16. formate:NADP+ oxidoreductase, EC 1.2.1.2, 1.2.1.43
   formate + NADP(+) <-> CO(2) + NADPH  (intracellular)
   Genes: B479_02930 or B479_02935 or B479_02940 or B479_02945 or B479_08860 or B479_08865 or B479_08870 or B479_08875

17. phosphate:oxaloacetate carboxy-lyase (adding phosphate;phosphoenolpyruvate-forming), EC 4.1.1.31
   H(+) + oxaloacetate + phosphate <-> CO(2) + H2O + phosphoenolpyruvate  (intracellular)
   Genes: B479_05835 or B479_01700

18. pyruvate:ferredoxin 2-oxidoreductase (CoA-acetylating), EC 1.2.7.-, 1.2.7.1
   H(+) + CO(2) + reduced ferredoxin + acetyl-CoA(4-) <-> CoA + oxidized ferredoxin + pyruvate  (intracellular)
   Genes: B479_02170 or B479_02175 or B479_03275 or B479_03280 or B479_03285 or B479_17855 or B479_18925 or B479_26565

19. 2-oxoglutarate:ferredoxin oxidoreductase (decarboxylating), EC 1.2.7.3
   2 H(+) + CO(2) + 2 reduced ferredoxin + succinyl-CoA(5-) <-> CoA + 2 oxidized ferredoxin + 2-oxoglutarate  (intracellular)
   Genes: B479_17855 or B479_17860 or B479_17865 or B479_18925 or B479_26565

20. Pyruvate:carbon-dioxide ligase (ADP-forming), EC 6.4.1.1
   pyruvate + ATP + bicarbonate <-> H(+) + oxaloacetate + ADP + phosphate  (intracellular)
   Genes: B479_26465 or B479_26470

21. acetyl-CoA:oxaloacetate C-acetyltransferase [(pro-S)-carboxymethyl-forming, ADP-phosphorylating], EC 2.3.3.8, 4.1.3.6
   CoA + citrate + ATP <-> acetyl-CoA(4-) + oxaloacetate + ADP + phosphate  (intracellular)
   Genes: B479_17890

22. Acetate:CoA ligase (AMP-forming), EC 6.2.1.1
   diphosphate(3-) + AMP + acetyl-CoA(4-) <-> CoA + acetate + ATP  (intracellular)
   Genes: B479_09015 or B479_19045 or B479_22850

23. Acetyl-CoA:acetyl-CoA C-acetyltransferase, EC 2.3.1.16, 2.3.1.9
   CoA + acetoacetyl-CoA(4-) <-> 2 acetyl-CoA(4-)  (intracellular)
   Genes: B479_03420 or B479_07960 or B479_09025 or B479_16030 or B479_22460

24. acetyl-CoA:phosphate acetyltransferase, EC 2.3.1.8
   CoA + acetyl phosphate(2-) <-> acetyl-CoA(4-) + phosphate  (intracellular)
   Genes: B479_04360

25. Acetyl-CoA:carbon-dioxide ligase (ADP-forming), EC 6.4.1.2
   H(+) + malonyl-CoA(5-) + ADP + phosphate <-> acetyl-CoA(4-) + ATP + bicarbonate  (intracellular)
   Genes: B479_03300 or B479_03305 or B479_06090 or B479_07655

26. ATP:pyruvate,water phosphotransferase, EC 2.7.9.2
   H2O + pyruvate + ATP <-> 2 H(+) + AMP + phosphoenolpyruvate + phosphate  (intracellular)
   Genes: B479_08025 or B479_18370 or B479_21590

27. citrate hydro-lyase (cis-aconitate-forming), EC 4.2.1.3, 4.2.1.4
   H2O + cis-aconitate(3-) <-> citrate  (intracellular)
   Genes: B479_08190 or B479_09495 or B479_09510

28. 3-Hydroxypropionyl-CoA hydro-lyase, EC 4.2.1.116, 4.2.1.17
   H2O + acryloyl-CoA(4-) <-> 3-hydroxypropanoyl-CoA(4-)  (intracellular)
   Genes: B479_07185 or B479_08300 or B479_09035 or B479_13100 or B479_17090

Genes: B479_09015, B479_19045, B479_22850, B479_17845, B479_17850, B479_05035, B479_06770, B479_21600, B479_08190, B479_09495, B479_09510, B479_03725, B479_26465, B479_26470, B479_08300, B479_13010, B479_01940, B479_13110, B479_16035, B479_07185, B479_09035, B479_13100, B479_17090, B479_03420, B479_07960, B479_09025, B479_16030, B479_22460, B479_02925, B479_04360, B479_17020, B479_17025, B479_05835, B479_01700, B479_08025, B479_18370, B479_21590, B479_03300, B479_03305, B479_06090, B479_07655, B479_03500, B479_22670, B479_17870, B479_17875, B479_17880, B479_17885, B479_22470, B479_24350, B479_09295, B479_16235, B479_05610, B479_06345, B479_23555, B479_02170, B479_02175, B479_03275, B479_03280, B479_03285, B479_17855, B479_18925, B479_26565, B479_17890, B479_17860, B479_17865, B479_02930, B479_02935, B479_02940, B479_02945, B479_08860, B479_08865, B479_08870, B479_08875

Subsystem: Carbon fixation pathways in prokaryotes